A KEGG organism pathway
Organism: Streptococcus pyogenes M1 476 (serotype M1) (Prokaryotes > Bacteria > Bacilli > Streptococcus)
Projected from a reference pathway through KEGG orthologs, so not all of it need apply to this organism.
Only part of this genome's gene assignments is listed here.

Reaction sequence 1:
Step 1: Acetyl-[acyl-carrier protein] + Malonyl-[acyl-carrier protein] => Acetoacetyl-[acp]. Acetyl-[acyl-carrier protein] + Malonyl-[acyl-carrier protein] <=> Acetoacetyl-[acp] + CO2 + Acyl-carrier protein (R04355, EC 2.3.1.179). Catalysed by 3-oxoacyl-[acyl-carrier-protein] synthase II: fab (M1GAS476_1568).
Step 2: Acetoacetyl-[acp] => (3R)-3-Hydroxybutanoyl-[acyl-carrier protein]. (3R)-3-Hydroxybutanoyl-[acyl-carrier protein] + NADP+ <=> Acetoacetyl-[acp] + NADPH + H+ (R04533, EC 1.1.1.100). Catalysed by 3-oxoacyl-[acyl-carrier protein] reductase: fabG (M1GAS476_0423), fab (M1GAS476_1569).
Step 3: (3R)-3-Hydroxybutanoyl-[acyl-carrier protein] => But-2-enoyl-[acyl-carrier protein]. (3R)-3-Hydroxybutanoyl-[acyl-carrier protein] <=> But-2-enoyl-[acyl-carrier protein] + H2O (R04428, EC 4.2.1.59). Catalysed by 3-hydroxyacyl-[acyl-carrier-protein] dehydratase: fab (M1GAS476_1566).
Step 4: But-2-enoyl-[acyl-carrier protein] => Butyryl-[acp]. Butyryl-[acp] + NAD+ <=> But-2-enoyl-[acyl-carrier protein] + NADH + H+ (R04429, EC 1.3.1.9). Catalysed by enoyl-[acyl-carrier protein] reductase II: fabK (M1GAS476_1571).
Step 5: Butyryl-[acp] + Malonyl-[acyl-carrier protein] => 3-Oxohexanoyl-[acp]. Butyryl-[acp] + Malonyl-[acyl-carrier protein] <=> 3-Oxohexanoyl-[acp] + CO2 + Acyl-carrier protein (R04952, EC 2.3.1.179). Catalysed by 3-oxoacyl-[acyl-carrier-protein] synthase II: fab.
Step 6: 3-Oxohexanoyl-[acp] => (3R)-3-Hydroxyhexanoyl-[acyl-carrier protein]. (3R)-3-Hydroxyhexanoyl-[acyl-carrier protein] + NADP+ <=> 3-Oxohexanoyl-[acp] + NADPH + H+ (R04953, EC 1.1.1.100). Catalysed by 3-oxoacyl-[acyl-carrier protein] reductase: fabG, fab.
Step 7: (3R)-3-Hydroxyhexanoyl-[acyl-carrier protein] => trans-Hex-2-enoyl-[acp]. (3R)-3-Hydroxyhexanoyl-[acyl-carrier protein] <=> trans-Hex-2-enoyl-[acp] + H2O (R04954, EC 4.2.1.59). Catalysed by 3-hydroxyacyl-[acyl-carrier-protein] dehydratase: fab.
Step 8: trans-Hex-2-enoyl-[acp] => Hexanoyl-[acp]. Hexanoyl-[acp] + NAD+ <=> trans-Hex-2-enoyl-[acp] + NADH + H+ (R04955, EC 1.3.1.9). Catalysed by enoyl-[acyl-carrier protein] reductase II: fabK.
Step 9: Hexanoyl-[acp] + Malonyl-[acyl-carrier protein] => 3-Oxooctanoyl-[acp]. Hexanoyl-[acp] + Malonyl-[acyl-carrier protein] <=> 3-Oxooctanoyl-[acp] + CO2 + Acyl-carrier protein (R04957, EC 2.3.1.179). Catalysed by 3-oxoacyl-[acyl-carrier-protein] synthase II: fab.
Step 10: 3-Oxooctanoyl-[acp] => (3R)-3-Hydroxyoctanoyl-[acyl-carrier protein]. (3R)-3-Hydroxyoctanoyl-[acyl-carrier protein] + NADP+ <=> 3-Oxooctanoyl-[acp] + NADPH + H+ (R04536, EC 1.1.1.100). Catalysed by 3-oxoacyl-[acyl-carrier protein] reductase: fabG, fab.
Step 11: (3R)-3-Hydroxyoctanoyl-[acyl-carrier protein] => trans-Oct-2-enoyl-[acp]. (3R)-3-Hydroxyoctanoyl-[acyl-carrier protein] <=> trans-Oct-2-enoyl-[acp] + H2O (R04537, EC 4.2.1.59). Catalysed by 3-hydroxyacyl-[acyl-carrier-protein] dehydratase: fab.
Step 12: trans-Oct-2-enoyl-[acp] => Octanoyl-[acp]. Octanoyl-[acp] + NAD+ <=> trans-Oct-2-enoyl-[acp] + NADH + H+ (R04958, EC 1.3.1.9). Catalysed by enoyl-[acyl-carrier protein] reductase II: fabK.
Step 13: Octanoyl-[acp] + Malonyl-[acyl-carrier protein] => 3-Oxodecanoyl-[acp]. Octanoyl-[acp] + Malonyl-[acyl-carrier protein] <=> 3-Oxodecanoyl-[acp] + CO2 + Acyl-carrier protein (R04960, EC 2.3.1.179). Catalysed by 3-oxoacyl-[acyl-carrier-protein] synthase II: fab.
Step 14: 3-Oxodecanoyl-[acp] => (3R)-3-Hydroxydecanoyl-[acyl-carrier protein]. (3R)-3-Hydroxydecanoyl-[acyl-carrier protein] + NADP+ <=> 3-Oxodecanoyl-[acp] + NADPH (R04534, EC 1.1.1.100). Catalysed by 3-oxoacyl-[acyl-carrier protein] reductase: fabG, fab.
Step 15: (3R)-3-Hydroxydecanoyl-[acyl-carrier protein] => trans-Dec-2-enoyl-[acp]. (3R)-3-Hydroxydecanoyl-[acyl-carrier protein] <=> trans-Dec-2-enoyl-[acp] + H2O (R04535, EC 4.2.1.59). Catalysed by 3-hydroxyacyl-[acyl-carrier-protein] dehydratase: fab.
Step 16: trans-Dec-2-enoyl-[acp] => Decanoyl-[acp]. Decanoyl-[acp] + NAD+ <=> trans-Dec-2-enoyl-[acp] + NADH + H+ (R04961, EC 1.3.1.9). Catalysed by enoyl-[acyl-carrier protein] reductase II: fabK.
Step 17: Decanoyl-[acp] + Malonyl-[acyl-carrier protein] => 3-Oxododecanoyl-[acp]. Decanoyl-[acp] + Malonyl-[acyl-carrier protein] <=> 3-Oxododecanoyl-[acp] + CO2 + Acyl-carrier protein (R04963, EC 2.3.1.179). Catalysed by 3-oxoacyl-[acyl-carrier-protein] synthase II: fab.
Step 18: 3-Oxododecanoyl-[acp] => (3R)-3-Hydroxydodecanoyl-[acyl-carrier protein]. (3R)-3-Hydroxydodecanoyl-[acyl-carrier protein] + NADP+ <=> 3-Oxododecanoyl-[acp] + NADPH + H+ (R04964, EC 1.1.1.100). Catalysed by 3-oxoacyl-[acyl-carrier protein] reductase: fabG, fab.
Step 19: (3R)-3-Hydroxydodecanoyl-[acyl-carrier protein] => trans-Dodec-2-enoyl-[acp]. (3R)-3-Hydroxydodecanoyl-[acyl-carrier protein] <=> trans-Dodec-2-enoyl-[acp] + H2O (R04965, EC 4.2.1.59). Catalysed by 3-hydroxyacyl-[acyl-carrier-protein] dehydratase: fab.
Step 20: trans-Dodec-2-enoyl-[acp] => Dodecanoyl-[acyl-carrier protein]. Dodecanoyl-[acyl-carrier protein] + NAD+ <=> trans-Dodec-2-enoyl-[acp] + NADH + H+ (R04724, EC 1.3.1.9). Catalysed by enoyl-[acyl-carrier protein] reductase II: fabK.
Step 21: Dodecanoyl-[acyl-carrier protein] + Malonyl-[acyl-carrier protein] => 3-Oxotetradecanoyl-[acp]. Dodecanoyl-[acyl-carrier protein] + Malonyl-[acyl-carrier protein] <=> 3-Oxotetradecanoyl-[acp] + CO2 + Acyl-carrier protein (R04726, EC 2.3.1.179). Catalysed by 3-oxoacyl-[acyl-carrier-protein] synthase II: fab.
Step 22: 3-Oxotetradecanoyl-[acp] => (3R)-3-Hydroxytetradecanoyl-[acyl-carrier protein]. (3R)-3-Hydroxytetradecanoyl-[acyl-carrier protein] + NADP+ <=> 3-Oxotetradecanoyl-[acp] + NADPH + H+ (R04566, EC 1.1.1.100). Catalysed by 3-oxoacyl-[acyl-carrier protein] reductase: fabG, fab.
Step 23: (3R)-3-Hydroxytetradecanoyl-[acyl-carrier protein] => trans-Tetradec-2-enoyl-[acp]. (3R)-3-Hydroxytetradecanoyl-[acyl-carrier protein] <=> trans-Tetradec-2-enoyl-[acp] + H2O (R04568, EC 4.2.1.59). Catalysed by 3-hydroxyacyl-[acyl-carrier-protein] dehydratase: fab.
Step 24: trans-Tetradec-2-enoyl-[acp] => Tetradecanoyl-[acp]. Tetradecanoyl-[acp] + NAD+ <=> trans-Tetradec-2-enoyl-[acp] + NADH + H+ (R04966, EC 1.3.1.9). Catalysed by enoyl-[acyl-carrier protein] reductase II: fabK.
Step 25: Tetradecanoyl-[acp] + Malonyl-[acyl-carrier protein] => 3-Oxohexadecanoyl-[acp]. Tetradecanoyl-[acp] + Malonyl-[acyl-carrier protein] <=> 3-Oxohexadecanoyl-[acp] + CO2 + Acyl-carrier protein (R04968, EC 2.3.1.179). Catalysed by 3-oxoacyl-[acyl-carrier-protein] synthase II: fab.
Step 26: 3-Oxohexadecanoyl-[acp] => (3R)-3-Hydroxypalmitoyl-[acyl-carrier protein]. (3R)-3-Hydroxypalmitoyl-[acyl-carrier protein] + NADP+ <=> 3-Oxohexadecanoyl-[acp] + NADPH + H+ (R04543, EC 1.1.1.100). Catalysed by 3-oxoacyl-[acyl-carrier protein] reductase: fabG, fab.
Step 27: (3R)-3-Hydroxypalmitoyl-[acyl-carrier protein] => trans-Hexadec-2-enoyl-[acp]. (3R)-3-Hydroxypalmitoyl-[acyl-carrier protein] <=> trans-Hexadec-2-enoyl-[acp] + H2O (R04544, EC 4.2.1.59). Catalysed by 3-hydroxyacyl-[acyl-carrier-protein] dehydratase: fab.
Step 28: trans-Hexadec-2-enoyl-[acp] => Hexadecanoyl-[acp]. Hexadecanoyl-[acp] + NAD+ <=> trans-Hexadec-2-enoyl-[acp] + NADH + H+ (R04969, EC 1.3.1.9). Catalysed by enoyl-[acyl-carrier protein] reductase II: fabK.

Reaction sequence 2 (genes listed for only part of it):
Step 1: Acetyl-CoA => Malonyl-CoA. ATP + Acetyl-CoA + HCO3- <=> ADP + Orthophosphate + Malonyl-CoA (R00742, EC 6.4.1.2). Catalysed by acetyl-CoA carboxylase, biotin carboxylase subunit: acc (M1GAS476_1565); acetyl-CoA carboxylase carboxyl transferase subunit alpha: acc (M1GAS476_1563); acetyl-CoA carboxylase carboxyl transferase subunit beta: acc (M1GAS476_1564); acetyl-CoA carboxylase biotin carboxyl carrier protein: acc (M1GAS476_1567).
Step 2: Malonyl-CoA => Malonyl-[acyl-carrier protein]. Malonyl-CoA + Acyl-carrier protein <=> CoA + Malonyl-[acyl-carrier protein] (R01626, EC 2.3.1.39). Catalysed by [acyl-carrier-protein] S-malonyltransferase: fab (M1GAS476_1570).
Step 3: From the substrate of step 1: Acetyl-CoA => Acetyl-[acyl-carrier protein]. Reaction R01624.
Step 4: Acetyl-[acyl-carrier protein] + Malonyl-[acyl-carrier protein] => Acetoacetyl-[acp]. Reaction R04355 (fab), as in step 1 of reaction sequence 1.
  Alternative to steps 3-4: Acetyl-CoA + Malonyl-[acyl-carrier protein] => Acetoacetyl-[acp]. Acetyl-CoA + Malonyl-[acyl-carrier protein] <=> Acetoacetyl-[acp] + CoA + CO2 (R10707, EC 2.3.1.180). Catalysed by 3-oxoacyl-[acyl-carrier-protein] synthase III: fabH (M1GAS476_1573).

Further reactions:
  3-Oxohexanoyl-CoA <=> Butanoyl-CoA + Acetyl-CoA. Acetyl-CoA + Butanoyl-CoA <=> CoA + 3-Oxohexanoyl-CoA (R01177, EC 2.3.1.9). Catalysed by acetyl-CoA C-acetyltransferase: M1GAS476_0489, atoB (M1GAS476_1422).
  Acetoacetyl-CoA <=> Acetyl-CoA. 2 Acetyl-CoA <=> CoA + Acetoacetyl-CoA (R00238, EC 2.3.1.9). Catalysed by acetyl-CoA C-acetyltransferase: M1GAS476_0489, atoB.
  Hexadecanoic acid => Palmitoyl-CoA. ATP + Hexadecanoic acid + CoA <=> AMP + Palmitoyl-CoA + Diphosphate (R01280, EC 6.2.1.3). Catalysed by long-chain-fatty-acid---CoA ligase: M1GAS476_0490.
  Hexadecanoyl-[acp] => 3-Oxostearoyl-[acp]. Hexadecanoyl-[acp] + Malonyl-[acyl-carrier protein] <=> 3-Oxostearoyl-[acp] + Acyl-carrier protein + CO2 (R07762, EC 2.3.1.179). Catalysed by 3-oxoacyl-[acyl-carrier-protein] synthase II: fab.
  3-Oxostearoyl-[acp] => (3R)-3-Hydroxyoctadecanoyl-[acyl-carrier protein]. 3-Oxostearoyl-[acp] + NADPH + H+ <=> (3R)-3-Hydroxyoctadecanoyl-[acyl-carrier protein] + NADP+ (R07763, EC 1.1.1.100). Catalysed by 3-oxoacyl-[acyl-carrier protein] reductase: fabG, fab.
  (3R)-3-Hydroxyoctadecanoyl-[acyl-carrier protein] => (2E)-Octadecenoyl-[acp]. (3R)-3-Hydroxyoctadecanoyl-[acyl-carrier protein] <=> (2E)-Octadecenoyl-[acp] + H2O (R07764, EC 2.3.1.-, 4.2.1.-). Catalysed by 3-hydroxyacyl-[acyl-carrier-protein] dehydratase: fab.
  (2E)-Octadecenoyl-[acp] => Octadecanoyl-[acyl-carrier protein]. (2E)-Octadecenoyl-[acp] + NADH + H+ <=> Octadecanoyl-[acyl-carrier protein] + NAD+ (R07765, EC 1.3.1.9). Catalysed by enoyl-[acyl-carrier protein] reductase II: fabK.

Name of this pathway: Fatty acid metabolism - Streptococcus pyogenes M1 476 (serotype M1)
KEGG pathway spym01212
Class: Pathway map

Modules complete in this genome:
  beta-Oxidation, acyl-CoA synthesis (M00086)
  Fatty acid biosynthesis, initiation (M00082)
  Fatty acid biosynthesis, elongation (M00083)
